# Fluorobenzoate degradation - Salmonella enterica subsp. arizonae
KEGG pathway ses00364
Organism: Salmonella enterica subsp. arizonae (Prokaryotes > Bacteria > Enterobacteria > Salmonella)
Derived from the reference map by orthology, which does not show that the pathway is active here.
Class: Metabolism > Xenobiotics biodegradation and metabolism

Reactions
- 5-Fluoromuconolactone => 2-Maleylacetate. 5-Fluoromuconolactone + H2O <=> 2-Maleylacetate + Hydrofluoric acid (R08120, EC 3.1.1.45). Catalysed by carboxymethylenebutenolidase: SARI_03690.
- 4-Fluoromuconolactone => 2-Maleylacetate. 4-Fluoromuconolactone + H2O <=> 2-Maleylacetate + Hydrofluoric acid (R08121, EC 3.1.1.45). Catalysed by carboxymethylenebutenolidase: SARI_03690.
